Cardiolipin Biosynthesis CL(20:2(11Z,14Z)/18:0/20:2(11Z,14Z)/20:4(5Z,8Z,11Z,14Z)) (SMP0694016)

Organism: Rattus norvegicus
Category: Metabolite Pathway / Metabolic
Propagated by homology from SMP0238258

Summary:
Cardiolipin (CL) is an important component of the inner mitochondrial membrane where it constitutes about 20% of the total lipid composition. It is essential for the optimal function of numerous enzymes that are involved in mitochondrial energy metabolism (Wikipedia). Cardiolipin biosynthesis occurs mainly in the mitochondria, but there also exists an alternative synthesis route for CDP-diacylglycerol that takes place in the endoplasmic reticulum. This second route may supplement this pathway. All membrane-localized enzymes are coloured dark green in the image. First, dihydroxyacetone phosphate (or glycerone phosphate) from glycolysis is used by the cytosolic enzyme glycerol-3-phosphate dehydrogenase [NAD(+)] to synthesize sn-glycerol 3-phosphate. Second, the mitochondrial outer membrane enzyme glycerol-3-phosphate acyltransferase esterifies an acyl-group to the sn-1 position of sn-glycerol 3-phosphate to form 1-acyl-sn-glycerol 3-phosphate (lysophosphatidic acid or LPA). Third, the enzyme 1-acyl-sn-glycerol-3-phosphate acyltransferase converts LPA into phosphatidic acid (PA or 1,2-diacyl-sn-glycerol 3-phosphate) by esterifying an acyl-group to the sn-2 position of the glycerol backbone. PA is then transferred to the inner mitochondrial membrane to continue cardiolipin synthesis. Fourth, magnesium-dependent phosphatidate cytidylyltransferase catalyzes the conversion of PA into CDP-diacylglycerol. Fifth, CDP-diacylglycerol--glycerol-3-phosphate 3-phosphatidyltransferase synthesizes phosphatidylglycerophosphate (PGP). Sixth, phosphatidylglycerophosphatase and protein-tyrosine phosphatase dephosphorylates PGP to form phosphatidylglycerol (PG). Last, cardiolipin synthase catalyzes the synthesis of cardiolipin by transferring a phosphatidyl group from a second CDP-diacylglycerol to PG. It requires a divalent metal cation cofactor.

References:
PMID 15057822, PMID 22673903, PMID 15489334, PMID 15632090